A KEGG organism pathway
Organism: Chlamydia trachomatis IU824 (Prokaryotes > Bacteria > Chlamydiota > Chlamydia)
The steps and any description are KEGG's general ones. This genome's genes are matched to them by orthology.

[Reactions]
  L-Aspartate => 4-Phospho-L-aspartate. ATP + L-Aspartate <=> ADP + 4-Phospho-L-aspartate (R00480, EC 2.7.2.4). Catalysed by aspartate kinase: lysC (BN197_3651).
  Pyruvate + L-Aspartate 4-semialdehyde => (2S,4S)-4-Hydroxy-2,3,4,5-tetrahydrodipicolinate. L-Aspartate 4-semialdehyde + Pyruvate <=> (2S,4S)-4-Hydroxy-2,3,4,5-tetrahydrodipicolinate + H2O (R10147, EC 4.3.3.7). Catalysed by 4-hydroxy-tetrahydrodipicolinate synthase: dapA (BN197_3641).
  (2S,4S)-4-Hydroxy-2,3,4,5-tetrahydrodipicolinate => 2,3,4,5-Tetrahydrodipicolinate. 2,3,4,5-Tetrahydrodipicolinate + NAD+ + H2O <=> (2S,4S)-4-Hydroxy-2,3,4,5-tetrahydrodipicolinate + NADH + H+ (R04198, EC 1.17.1.8). Catalysed by 4-hydroxy-tetrahydrodipicolinate reductase: dapB (BN197_3671).
  (2S,4S)-4-Hydroxy-2,3,4,5-tetrahydrodipicolinate => 2,3,4,5-Tetrahydrodipicolinate. 2,3,4,5-Tetrahydrodipicolinate + NADP+ + H2O <=> (2S,4S)-4-Hydroxy-2,3,4,5-tetrahydrodipicolinate + NADPH + H+ (R04199, EC 1.17.1.8). Catalysed by 4-hydroxy-tetrahydrodipicolinate reductase: dapB.

[Other genes on the map]
  asd (BN197_3661): aspartate-semialdehyde dehydrogenase [K00133; EC 1.2.1.11]

The pathway described above: Monobactam biosynthesis - Chlamydia trachomatis IU824
KEGG pathway ctri00261
Class: Metabolism > Biosynthesis of other secondary metabolites
